Arginine and proline metabolism in Streptococcus pneumoniae GA13455
Subsystem of AGORA2 Streptococcus pneumoniae GA13455, a genome-scale metabolic model of Streptococcus pneumoniae GA13455, version 2.01. It holds 12 reactions and 8 genes.

reaction | equation | compartment | EC | gene rule | PMID
5DOAN: 5-deoxyadenosine nuclosidase | 5-Deoxyadenosine + H2O → 5-deoxyribose + Adenine | cytosol | - | - | -
ADMDC: Adenosylmethionine Decarboxylase | S-Adenosyl-L-methionine + H+ → S-Adenosylmethioninamine + CO2 | cytosol | 4.1.1.50 | - | -
ARGDA: Arginine deiminase | L-arginine + H2O → L-citrulline + Ammonium | cytosol | 3.5.3.6 | SPAR30_RS13305 | -
ARGDC: arginine decarboxylase | L-arginine + H+ → agmatinium(2+) + CO2 | cytosol | 4.1.1.19 | SPAR30_RS07425 | -
AGMD: Agmantine deiminase | agmatinium(2+) + H2O → N-Carbamoylputrescine + Ammonium | cytosol | 3.5.3.12 | SPAR30_RS07455 | -
CBMKr: Carbamate kinase | ATP + CO2 + Ammonium ⇌ ADP + Carbamoyl phosphate + 2 H+ | cytosol | 2.7.2.2 | SPAR30_RS13315 | -
EHGLAT: L-Erythro-4-Hydroxyglutamate:2-Oxoglutarate Aminotransferase | 2-Oxoglutarate + erythro-4-hydroxy-L-glutamate(1-) → 4-hydroxy-2-oxoglutarate(2-) + L-glutamate | cytosol | 2.6.1.1 | SPAR30_RS10060 | -
GLU5K: glutamate 5-kinase | ATP + L-glutamate → ADP + L-Glutamate 5-phosphate | cytosol | 2.7.2.11 | 760771.3.909.peg | -
MTAN: methylthioadenosine nucleosidase | 5-Methylthioadenosine + H2O → 5-Methylthio-D-ribose + Adenine | cytosol | 3.2.2.16 | SPAR30_RS07770 and SPAR30_RS07770 | -
ORNTA: ornithine transaminase | 2-Oxoglutarate + Ornithine → L-Glutamate 5-semialdehyde + L-glutamate | cytosol | 2.6.1.13 | - | -
P5CRyr: L-ProlineNADP+ 5-oxidoreductase | NADP+ + L-proline ⇌ 1-Pyrroline-5-carboxylate + 2 H+ + NADPH | cytosol | 1.5.1.2 | SPAR30_RS07510 | -
PRO1x: L-ProlineNAD+ 5-Oxidoreductase | NAD+ + L-proline → 1-Pyrroline-5-carboxylate + 2 H+ + NADH | cytosol | 1.5.1.2, 1.5.99.8 | SPAR30_RS07510 | -